# Cardiolipin Biosynthesis CL(i-15:0/i-24:0/a-25:0/a-25:0) (PW567224)

Organism: Mus musculus
Category: Metabolic
Propagated by homology from PW520290

## Reactions among these elements
1. Dihydroxyacetone phosphate + NADH => Glycerol 3-phosphate + NAD; catalyst: Glycerol-3-phosphate dehydrogenase [NAD(+)], cytoplasmic (Gpd1)
2. Isopentadecanoyl-CoA + Glycerol 3-phosphate => Coenzyme A + LysoPA(i-15:0/0:0); catalyst: Glycerol-3-phosphate acyltransferase

## Proteins
Glycerol-3-phosphate dehydrogenase [NAD(+)], cytoplasmic (Gpd1, P13707); Glycerol-3-phosphate dehydrogenase [NAD(+)], cytoplasmic (Gpd1, Q5DTS5); 1-Acyl-sn-glycerol-3-phosphate acyltransferase epsilon (Agpat5, Q9D1E8); 1-acyl-sn-glycerol-3-phosphate acyltransferase epsilon (Agpat5, Q8CGN6); Phosphatidate cytidylyltransferase 2 (Cds2, Q99L43); Phosphatidate cytidylyltransferase 2 (Cds2, Q6NSU1); CDP-diacylglycerol--glycerol-3-phosphate 3-phosphatidyltransferase, mitochondrial (Pgs1, Q8BHF7); CDP-diacylglycerol--glycerol-3-phosphate 3-phosphatidyltransferase, mitochondrial (Pgs1, Q8R4R7); Phosphatidylglycerophosphatase and protein-tyrosine phosphatase 1 (Ptpmt1, Q66GT5); Phosphatidylglycerophosphatase and protein-tyrosine phosphatase 1 (Ptpmt1, Q9D622); Glycerol-3-phosphate acyltransferase; Cardiolipin synthase

## Genes in the diagram
Gpam, Crls1

## Metabolites
CDP-DG(a-25:0/a-25:0); CDP-DG(i-15:0/i-24:0); Coenzyme A; Cytidine monophosphate; Cytidine triphosphate; Dihydroxyacetone phosphate; Glycerol 3-phosphate; Hydrogen Ion; Isopentadecanoyl-CoA; Isotetracosanoyl-CoA; LysoPA(i-15:0/0:0); NAD; NADH; PG(16:0/16:0); Phosphate; Pyrophosphate; Water

## Summary
Cardiolipin (CL) is an important component of the inner mitochondrial membrane where it constitutes about 20% of the total lipid composition. It is essential for the optimal function of numerous enzymes that are involved in mitochondrial energy metabolism (Wikipedia). Cardiolipin biosynthesis occurs mainly in the mitochondria, but there also exists an alternative synthesis route for CDP-diacylglycerol that takes place in the endoplasmic reticulum. This second route may supplement this pathway. All membrane-localized enzymes are coloured dark green in the image. First, dihydroxyacetone phosphate (or glycerone phosphate) from glycolysis is used by the cytosolic enzyme glycerol-3-phosphate dehydrogenase [NAD(+)] to synthesize sn-glycerol 3-phosphate. Second, the mitochondrial outer membrane enzyme glycerol-3-phosphate acyltransferase esterifies an acyl-group to the sn-1 position of sn-glycerol 3-phosphate to form 1-acyl-sn-glycerol 3-phosphate (lysophosphatidic acid or LPA). Third, the enzyme 1-acyl-sn-glycerol-3-phosphate acyltransferase converts LPA into phosphatidic acid (PA or 1,2-diacyl-sn-glycerol 3-phosphate) by esterifying an acyl-group to the sn-2 position of the glycerol backbone. PA is then transferred to the inner mitochondrial membrane to continue cardiolipin synthesis. Fourth, magnesium-dependent phosphatidate cytidylyltransferase catalyzes the conversion of PA into CDP-diacylglycerol. Fifth, CDP-diacylglycerol--glycerol-3-phosphate 3-phosphatidyltransferase synthesizes phosphatidylglycerophosphate (PGP). Sixth, phosphatidylglycerophosphatase and protein-tyrosine phosphatase dephosphorylates PGP to form phosphatidylglycerol (PG). Last, cardiolipin synthase catalyzes the synthesis of cardiolipin by transferring a phosphatidyl group from a second CDP-diacylglycerol to PG. It requires a divalent metal cation cofactor.